Path2Models BMID000000142354: Tropane, piperidine and pyridine alkaloid biosynthesis
Organism: Bacillus thuringiensis Bt407
2 reactions and 3 genes.
The model assigns no subsystems; reactions are grouped by the KEGG pathway of their KEGG reaction, so a group may be only a fragment of its pathway. Arrows are two-way because the pipeline did not curate directions.

reaction | equation | compartment | EC | gene rule | PMID
L-Phenylalanine:2-oxoglutarate aminotransferase | 2-oxoglutarate + L-phenylalanine ⇌ keto-phenylpyruvate + L-glutamate | intracellular | 2.6.1.1, 2.6.1.24, 2.6.1.42, 2.6.1.5, 2.6.1.57, 2.6.1.58, 2.6.1.60, 2.6.1.7, 2.6.1.9 | BTB_c15590 or BTB_c30700 or BTB_c15860 | -
L-phenylalanine:pyruvate aminotransferase | pyruvate + L-phenylalanine ⇌ keto-phenylpyruvate + L-alanine zwitterion | intracellular | 2.6.1.58 | BTB_c15590 or BTB_c15860 or BTB_c30700 | -